Cardiolipin Biosynthesis CL(18:2(9Z,12Z)/22:5(7Z,10Z,13Z,16Z,19Z)/20:5(5Z,8Z,11Z,14Z,17Z)/16:0) (SMP0218796)

Organism: Homo sapiens
Category: Metabolite Pathway / Metabolic

Summary
Cardiolipin (CL) is an important component of the inner mitochondrial membrane where it constitutes about 20% of the total lipid composition. It is essential for the optimal function of numerous enzymes that are involved in mitochondrial energy metabolism (Wikipedia). Cardiolipin biosynthesis occurs mainly in the mitochondria, but there also exists an alternative synthesis route for CDP-diacylglycerol that takes place in the endoplasmic reticulum. This second route may supplement this pathway. All membrane-localized enzymes are coloured dark green in the image. First, dihydroxyacetone phosphate (or glycerone phosphate) from glycolysis is used by the cytosolic enzyme glycerol-3-phosphate dehydrogenase [NAD(+)] to synthesize sn-glycerol 3-phosphate. Second, the mitochondrial outer membrane enzyme glycerol-3-phosphate acyltransferase esterifies an acyl-group to the sn-1 position of sn-glycerol 3-phosphate to form 1-acyl-sn-glycerol 3-phosphate (lysophosphatidic acid or LPA). Third, the enzyme 1-acyl-sn-glycerol-3-phosphate acyltransferase converts LPA into phosphatidic acid (PA or 1,2-diacyl-sn-glycerol 3-phosphate) by esterifying an acyl-group to the sn-2 position of the glycerol backbone. PA is then transferred to the inner mitochondrial membrane to continue cardiolipin synthesis. Fourth, magnesium-dependent phosphatidate cytidylyltransferase catalyzes the conversion of PA into CDP-diacylglycerol. Fifth, CDP-diacylglycerol--glycerol-3-phosphate 3-phosphatidyltransferase synthesizes phosphatidylglycerophosphate (PGP). Sixth, phosphatidylglycerophosphatase and protein-tyrosine phosphatase dephosphorylates PGP to form phosphatidylglycerol (PG). Last, cardiolipin synthase catalyzes the synthesis of cardiolipin by transferring a phosphatidyl group from a second CDP-diacylglycerol to PG. It requires a divalent metal cation cofactor.

References
PMID 16678169, PMID 21173190, PMID 22409430, PMID 18238778, PMID 24549054, PMID 7772607, PMID 14702039, PMID 17974005